Path2Models BMID000000142772: Glyoxylate and dicarboxylate metabolism
Organism: Pseudomonas stutzeri RCH2
23 reactions and 42 genes.
The model assigns no subsystems; reactions are grouped by the KEGG pathway of their KEGG reaction, so a group may be only a fragment of its pathway. Arrows are two-way because the pipeline did not curate directions.

- H2O + cis-aconitate(3-) ⇌ isocitrate(3-) in the intracellular. isocitrate hydro-lyase (cis-aconitate-forming) (EC 4.2.1.3), encoded by Psest_2309 or Psest_2319 or Psest_2521.
- isocitrate(3-) ⇌ succinate(2-) + glyoxylate in the intracellular. isocitrate glyoxylate-lyase (succinate-forming) (EC 4.1.3.1), encoded by Psest_2014.
- H2O + acetyl-CoA(4-) + glyoxylate ⇌ H(+) + CoA + (S)-malate in the intracellular. acetyl-CoA:glyoxylate C-acetyltransferase (thioester-hydrolysing, carboxymethyl-forming) (EC 2.3.3.9, 4.1.3.2), encoded by Psest_0354 or Psest_3837.
- pyruvate + glyoxylate ⇌ 4-hydroxy-2-oxoglutarate(2-) in the intracellular. 4-hydroxy-2-oxoglutarate glyoxylate-lyase (pyruvate-forming) (EC 4.1.1.3, 4.1.2.14, 4.1.3.16), encoded by Psest_0854 or Psest_1998.
- hydrogen peroxide + glyoxylate ⇌ glycolate + dioxygen in the intracellular. Glycolate:oxygen 2-oxidoreductase (EC 1.1.3.-, 1.1.3.15), encoded by Psest_3839 or Psest_3840 or Psest_3841 or Psest_2788.
- H(+) + NADPH + glyoxylate ⇌ glycolate + NADP(+) in the intracellular. glycolate:NADP+ oxidoreductase (EC 1.1.1.26, 1.1.1.79), encoded by Psest_2788 or Psest_3839 or Psest_3840 or Psest_3841.
- H2O + 2-phosphonatoglycolate(3-) ⇌ glycolate + phosphate in the intracellular. 2-Phosphoglycolate phosphohydrolase (EC 3.1.3.18), encoded by Psest_1681 or Psest_2001 or Psest_3651.
- H(+) + NADH(2-) + glyoxylate ⇌ glycolate + NAD(+) in the intracellular. Glycolate:NAD+ oxidoreductase (EC 1.1.1.26, 1.1.1.29, 1.1.1.79), encoded by Psest_2788 or Psest_3839 or Psest_3840 or Psest_3841.
- AH2 + glyoxylate ⇌ glycolate + an oxidized electron acceptor in the intracellular. glycolate:acceptor 2-oxidoreductase (EC 1.1.99.14), encoded by Psest_2788 or Psest_3839 or Psest_3840 or Psest_3841.
- H(+) + NADH(2-) + 3-hydroxypyruvate ⇌ D-glycerate + NAD(+) in the intracellular. D-Glycerate:NAD+ 2-oxidoreductase (EC 1.1.1.26, 1.1.1.29, 1.1.1.79, 1.1.1.81), encoded by Psest_1178 or Psest_2788.
- H(+) + 3-hydroxypyruvate + NADPH ⇌ D-glycerate + NADP(+) in the intracellular. D-Glycerate:NADP+ 2-oxidoreductase (EC 1.1.1.79, 1.1.1.81, 1.1.1.92), encoded by Psest_1178 or Psest_2788.
- formate + NAD(+) ⇌ NADH(2-) + CO(2) in the intracellular. Formate:NAD+ oxidoreductase (EC 1.2.1.2), encoded by Psest_2152 or Psest_3905 or Psest_4104 or Psest_4105 or Psest_4106.
- H(+) + 2 glyoxylate ⇌ CO(2) + 2-hydroxy-3-oxopropanoate in the intracellular. glyoxylate carboxy-lyase (dimerizing; tartronate-semialdehyde-forming) (EC 4.1.1.47), encoded by Psest_1181.
- 3-hydroxypyruvate ⇌ 2-hydroxy-3-oxopropanoate in the intracellular. hydroxypyruvate aldose-ketose-isomerase (EC 5.3.1.22), encoded by Psest_1180 or Psest_1323.
- glycine + (6S)-5,6,7,8-tetrahydrofolate + NAD(+) ⇌ NADH(2-) + CO(2) + NH4(+) + (6R)-5,10-methylenetetrahydrofolate in the intracellular. glycine synthase (EC 1.4.4.2, 1.8.1.4, 2.1.2.10), encoded by Psest_0182 or Psest_0181.
- (6R)-5,10-methylenetetrahydrofolate + H2O + glycine ⇌ L-serine + (6S)-5,6,7,8-tetrahydrofolate in the intracellular. 5,10-Methylenetetrahydrofolate:glycine hydroxymethyltransferase (EC 2.1.2.1), encoded by Psest_3404 or Psest_0181.
- L-serine + glyoxylate ⇌ glycine + 3-hydroxypyruvate in the intracellular. L-Serine:glyoxylate aminotransferase (EC 2.6.1.45), encoded by Psest_3404.
- H2O + 10-formyltetrahydrofolate(2-) ⇌ H(+) + formate + (6S)-5,6,7,8-tetrahydrofolate in the intracellular. 10-Formyltetrahydrofolate amidohydrolase (EC 3.5.1.10), encoded by Psest_3178.
- H(+) + L-glutamine zwitterion + ADP + phosphate ⇌ NH4(+) + ATP + L-glutamate in the intracellular. L-Glutamate:ammonia ligase (ADP-forming) (EC 6.3.1.2), encoded by Psest_2367 or Psest_3928 or Psest_4286 or Psest_4288 or Psest_4081.
- 2 H2O + dioxygen ⇌ 2 hydrogen peroxide in the intracellular. hydrogen-peroxide:hydrogen-peroxide oxidoreductase (EC 1.11.1.21, 1.11.1.6), encoded by Psest_0775 or Psest_3578 or Psest_4313.
- H2O + cis-aconitate(3-) ⇌ citrate in the intracellular. citrate hydro-lyase (cis-aconitate-forming) (EC 4.2.1.3, 4.2.1.4), encoded by Psest_2309 or Psest_2319 or Psest_2521.
- H2O + acetyl-CoA(4-) + oxaloacetate ⇌ H(+) + CoA + citrate in the intracellular. acetyl-CoA:oxaloacetate C-acetyltransferase (thioester-hydrolysing) (EC 2.3.3.1, 2.3.3.3, 4.1.3.7), encoded by Psest_2499 or Psest_2665.
- CoA + acetoacetyl-CoA(4-) ⇌ 2 acetyl-CoA(4-) in the intracellular. Acetyl-CoA:acetyl-CoA C-acetyltransferase (EC 2.3.1.16, 2.3.1.9), encoded by Psest_1076 or Psest_1829 or Psest_2446 or Psest_2476.